KBase model GCF_000011365.1: Lysine biosynthesis
Organism: Bradyrhizobium diazoefficiens USDA 110
9 reactions and 6 genes.
The model file names no subsystems; reactions are grouped by the subsystem or pathway that their identifiers have in BiGG, VMH, KEGG or MetaCyc, so a group may be only a fragment of its pathway.

reaction | equation | compartment | EC | gene rule | PMID
rxn01972_c0: N6-Acetyl-LL-2,6-diaminoheptanedioate amidohydrolase | H2O + N-acetyl-LL-2,6-diaminopimelate <=> Acetate + LL-2,6-Diaminopimelate | cytosol | 3.5.1.47 | blr3021 | -
rxn01974_c0: LL-2,6-Diaminoheptanedioate 2-epimerase | LL-2,6-Diaminopimelate <=> meso-2,6-Diaminopimelate | cytosol | 5.1.1.7 | bll0477 | -
rxn02011_c0: UDP-N-acetylmuramoyl-L-alanyl-D-glutamate:(L)-meso-2,6-diaminoheptanedioate gamma-ligase (ADP-forming) | ATP + meso-2,6-Diaminopimelate + UDP-N-acetylmuramoyl-L-alanyl-D-glutamate => ADP + Phosphate + H+ + UDP-N-acetylmuramoyl-L-alanyl-D-gamma-glutamyl-meso-2-6-diaminopimelate | cytosol | 6.3.2.13 | bll6607 | -
rxn03164_c0: UDP-N-acetylmuramoyl-L-alanyl-D-glutamyl-meso-2,6-diaminoheptanedioate:D-alanyl-D-alanine ligase(ADP-forming) | ATP + Ala-Ala + UDP-N-acetylmuramoyl-L-alanyl-D-gamma-glutamyl-meso-2-6-diaminopimelate => ADP + Phosphate + H+ + UDP-N-acetylmuramoyl-L-alanyl-D-glutamyl-6-carboxy-L-lysyl-D-alanyl- D-alanine | cytosol | 6.3.2.10, 6.3.2.15 | - | -
rxn00313_c0: meso-2,6-diaminoheptanedioate carboxy-lyase (L-lysine-forming) | H+ + meso-2,6-Diaminopimelate => CO2 + L-Lysine | cytosol | 4.1.1.20 | blr1383 | -
rxn01973_c0: N-Succinyl-LL-2,6-diaminoheptanedioate amidohydrolase | H2O + N-Succinyl-L-2,6-diaminopimelate <=> Succinate + LL-2,6-Diaminopimelate | cytosol | 3.5.1.18 | blr8106 | -
rxn03012_c0: rxn03012 | L-2-Amino-6-oxopimelate => H2O + H+ + tetrahydrodipicolinate | cytosol | 3.5.99.- | - | -
rxn03031_c0: Succinyl-CoA:2,3,4,5-tetrahydropyridine-2,6-dicarboxylate N-succinyltransferase | CoA + N-Succinyl-L-2-amino-6-oxopimelate => H2O + Succinyl-CoA + tetrahydrodipicolinate | cytosol | 2.3.1.117 | blr8104 | -
rxn02929_c0: 2,3,4,5-Tetrahydrodipicolinate:NADP+ oxidoreductase | NADPH + H+ + Dihydrodipicolinate => NADP + tetrahydrodipicolinate | cytosol | 1.3.1.26 | - | -